partial TCA cycle (obligate autotrophs) in an organism or community that the file does not name
Subsystem of Generated by homology with MetaCyc database (JunGeng/Microbiota-D3), a genome-scale metabolic model of an organism or community that the file does not name. It holds 5 reactions and 6 genes.

- (S)-malate ⇌ fumarate + H2O in the system. fumarase;fumarate hydratase;fumarase C;fumarase A;fumarase B (EC 4.2.1.2), encoded by WP_024853637.1. Rhea 12463; KEGG R01082.
- NADP+ + D-threo-isocitrate ⇌ 2-oxoglutarate + CO2 + NADPH in the system. isocitrate dehydrogenase;NADP-dependent isocitrate dehydrogenase;NADP+-dependent isocitrate dehydrogenase (EC 1.1.1.42), encoded by WP_024852485.1. Rhea 19632; KEGG R00267.
- L-glutamate + NADP+ + H2O ⇌ 2-oxoglutarate + ammonium + NADPH + H+ in the system. glutamate dehydrogenase 1 (NADP-dependent);glutamate dehydrogenase 2 (NADP-dependent);glutamate dehydrogenase (NADP-dependent);L-glutamate:NADP+ oxidoreductase (deaminating) (EC 1.4.1.4), encoded by WP_024853798.1 or WP_024854712.1. Rhea 11615; KEGG R00248.
- 2-oxoglutarate + L-aspartate ⇌ L-glutamate + oxaloacetate in the system. aspartate aminotransferase;aspartate transaminase (EC 2.6.1.1), encoded by WP_024852558.1. Rhea 21827; KEGG R00355.
- acetyl-CoA + oxaloacetate + H2O → citrate + coenzyme A + H+ in the system. citrate synthase (EC 2.3.3.16, 2.3.3.1), encoded by WP_004844128.1. Rhea 16846; KEGG R00351.

Genes: WP_024853798.1, WP_024854712.1, WP_024853637.1, WP_004844128.1, WP_024852558.1, WP_024852485.1